Riboflavin metabolism in Pelosinus fermentans JBW45
Subsystem of KBase model GCF_000271665.2, a genome-scale metabolic model of Pelosinus fermentans JBW45. It holds 9 reactions and 5 genes.
The model file names no subsystems; reactions are grouped by the subsystem or pathway that their identifiers have in BiGG, VMH, KEGG or MetaCyc, so a group may be only a fragment of its pathway.

1. D-ribulose 5-phosphate formate-lyase (L-3,4-dihydroxybutan-2-one 4-phosphate-forming), EC 4.1.99.12
   D-Ribulose5-phosphate → Formate + H+ + 3-4-dihydroxy-2-butanone4-phosphate  (cytosol)
   Genes: JBW_RS10415

2. 5-amino-6-(D-ribitylamino)uracil butanedionetransferase, EC 2.5.1.78
   4--1-D-Ribitylamino-5-aminouracil + 3-4-dihydroxy-2-butanone4-phosphate ⇌ 2 H2O + Phosphate + H+ + 6-7-Dimethyl-8--1-D-ribityllumazine  (cytosol)
   Genes: JBW_RS10420

3. 6,7-Dimethyl-8-(1-D-ribityl)lumazine:6,7-dimethyl-8-(1-D-ribityl)lumazine 2,3-butanediyltransferase, EC 2.5.1.9
   H+ + 2 6-7-Dimethyl-8--1-D-ribityllumazine → Riboflavin + 4--1-D-Ribitylamino-5-aminouracil  (cytosol)
   Genes: JBW_RS10410

4. ATP:riboflavin 5'-phosphotransferase, EC 2.7.1.26
   ATP + Riboflavin ⇌ ADP + FMN + H+  (cytosol)
   Genes: JBW_RS11550

5. ATP:FMN adenylyltransferase, EC 2.7.7.2
   ATP + FMN → PPi + FAD  (cytosol)
   Genes: JBW_RS11550

6. GTP 7,8-8,9-dihydrolase (diphosphate-forming), EC 3.5.4.25
   3 H2O + GTP → PPi + Formate + 3 H+ + 2,5-Diamino-6-(5'-phosphoribosylamino)-4-pyrimidineone  (cytosol)
   Genes: JBW_RS10415

7. 2,5-Diamino-6-hydroxy-4-(5-phosphoribosylamino)-pyrimidine 2-aminohydrolase, EC 3.5.4.26
   H2O + H+ + 2,5-Diamino-6-(5'-phosphoribosylamino)-4-pyrimidineone → NH3 + 5-Amino-6--5-phosphoribosylaminouracil  (cytosol)
   Genes: JBW_RS10405

8. 5-amino-6-(5-phosphoribitylamino)uracil:NADP+ 1'-oxidoreductase, EC 1.1.1.193
   NADP + 5-Amino-6--5-phosphoribitylaminouracil ⇌ NADPH + H+ + 5-Amino-6--5-phosphoribosylaminouracil  (cytosol)
   Genes: JBW_RS10405

9. pyrimidine phosphatase, EC 3.1.3.-, 3.1.3.104
   H2O + 5-Amino-6--5-phosphoribitylaminouracil → Phosphate + 4--1-D-Ribitylamino-5-aminouracil  (cytosol)